Pentose phosphate pathway in Enterococcus faecalis TX0645
Subsystem of AGORA2 Enterococcus faecalis TX0645, a genome-scale metabolic model of Enterococcus faecalis TX0645, version 2.01. It holds 25 reactions and 35 genes.

- 5-Dehydro-D-gluconate + H+ + NADPH <-> D-gluconate + NADP+ in the cytosol. 5-dehydro-D-gluconate reductase (EC 1.1.1.69), encoded by WP_002355302.1.
- ATP + D-gluconate -> 6-Phospho-D-gluconate + ADP + H+ in the cytosol. gluconokinase (EC 2.7.1.12), encoded by HMPREF9513_RS14495 or HMPREF9513_RS14495.
- 6-Phospho-D-gluconate -> 2-Dehydro-3-deoxy-D-gluconate 6-phosphate + H2O in the cytosol. 6-phosphogluconate dehydratase (EC 4.2.1.12), no gene assigned.
- 2-Dehydro-3-deoxy-D-gluconate 6-phosphate -> Glyceraldehyde 3-phosphate + Pyruvate in the cytosol. 2-dehydro-3-deoxy-phosphogluconate aldolase (EC 4.1.2.14), no gene assigned.
- 2-deoxy-D-ribose 5-phosphate(2-) <-> Acetaldehyde + Glyceraldehyde 3-phosphate in the cytosol. 2-Deoxy-D-ribose-5-phosphate acetaldehyde-lyase (EC 4.1.2.4), encoded by HMPREF9513_RS16860.
- alpha-D-Ribose 5-phosphate + D-xylulose 5-phosphate(2-) <-> Glyceraldehyde 3-phosphate + Sedoheptulose 7-phosphate in the cytosol. Transketolase (EC 2.2.1.1), encoded by 749510.3.2871_42.peg.
- D-Erythrose 4-phosphate + D-xylulose 5-phosphate(2-) <-> D-Fructose 6-phosphate + Glyceraldehyde 3-phosphate in the cytosol. Transketolase (EC 2.2.1.1), encoded by 749510.3.2871_42.peg.
- ATP + Sedoheptulose 7-phosphate -> ADP + H+ + Sedoheptulose 1,7-bisphosphate in the cytosol. ATPSedoheptulose 7-phosphate 1-phosphotransferase (EC 2.7.1.11), encoded by HMPREF9513_RS17510 or HMPREF9513_RS11225.
- Sedoheptulose 1,7-bisphosphate <-> Dihydroxyacetone phosphate + D-Erythrose 4-phosphate in the cytosol. Sedoheptulose 1,7-bisphosphate D-glyceraldehyde-3-phosphate-lyase (EC 4.1.2.13), encoded by HMPREF9513_RS15875.
- 6-Phospho-D-gluconate + NADP+ -> CO2 + NADPH + D-ribulose 5-phosphate(2-) in the cytosol. Phosphogluconate Dehydrogenase (EC 1.1.1.351, 1.1.1.44), encoded by 749510.3.2157_18.peg or 749510.3.2677_18.peg.
- D-ribulose 5-phosphate(2-) <-> D-xylulose 5-phosphate(2-) in the cytosol. Ribulose 5-Phosphate 3-Epimerase (EC 5.1.3.1), encoded by (HMPREF9513_RS14955 or HMPREF9513_RS18870 or WP_002354925.1) or (HMPREF9513_RS11825 or WP_002356893.1).
- alpha-D-Ribose 5-phosphate <-> D-ribulose 5-phosphate(2-) in the cytosol. Ribose-5-Phosphate Isomerase (EC 5.3.1.6), encoded by 749510.3.2572_39.peg.
- ATP + 2-deoxy-D-ribose -> 2-deoxy-D-ribose 5-phosphate(2-) + ADP + H+ in the cytosol. Deoxyribokinase (EC 2.7.1.15), encoded by WP_002355101.1 or HMPREF9513_RS05090.
- 2-Deoxy-D-ribose 1-phosphate <-> 2-deoxy-D-ribose 5-phosphate(2-) in the cytosol. 2-Deoxy-D-Ribose 1-Phosphate 1, 5-Phosphomutase Ec:5.4.2.7, encoded by HMPREF9513_RS16900 or WP_002356179.1.
- D-Glucose 6-phosphate + NADP+ -> 6-phospho-D-glucono-1,5-lactone + H+ + NADPH in the cytosol. glucose 6-phosphate dehydrogenase, encoded by HMPREF9513_RS05860 or WP_002355906.1.
- 6-phospho-D-glucono-1,5-lactone + H2O -> 6-Phospho-D-gluconate + H+ in the cytosol. 6-Phosphogluconolactonase (EC 3.1.1.31), encoded by 749510.3.1889_32.peg.
- D-glucose [extracellular space] + H2O [extracellular space] + Ubiquinone-8 [cytosol] -> D-gluconate [extracellular space] + H+ [extracellular space] + Ubiquinol-8 [cytosol]. Glucose dehydrogenase (ubiquinone-8 as acceptor), no gene assigned.
- beta D-glucose + NAD+ <-> Gluconolactone + H+ + NADH in the cytosol. beta-D-Glucose:NAD+ 1-oxoreductase (EC 1.1.1.47), encoded by 749510.3.1769_16.peg or 749510.3.2491_16.peg.
- beta D-glucose + NADP+ <-> Gluconolactone + H+ + NADPH in the cytosol. beta-D-Glucose:NADP+ 1-oxoreductase (EC 1.1.1.47), encoded by 749510.3.1769_16.peg or 749510.3.2491_16.peg.
- Sedoheptulose + ATP <-> Sedoheptulose 1-phosphate + ADP + H+ in the cytosol. ATP:Sedoheptulose 1-Phosphotransferase (EC 2.7.1.3), encoded by HMPREF9513_RS16830.
- alpha-D-Ribose 1-phosphate <-> alpha-D-Ribose 5-phosphate in the cytosol. Phosphopentomutase (EC 5.4.2.-, 5.4.2.2, 5.4.2.7), encoded by (HMPREF9513_RS16900 or WP_002356179.1) or (WP_002388917.1 or HMPREF9513_RS06125 or WP_002367457.1 or HMPREF9513_RS14775).
- ATP + alpha-D-Ribose 5-phosphate <-> AMP + H+ + 5-Phospho-alpha-D-ribose 1-diphosphate in the cytosol. Phosphoribosylpyrophosphate Synthetase (EC 2.7.6.1), encoded by HMPREF9513_RS14215 or WP_002381060.1 or HMPREF9513_RS14765.
- ATP + D-ribose -> ADP + H+ + alpha-D-Ribose 5-phosphate in the cytosol. Ribokinase (EC 2.7.1.15), encoded by HMPREF9513_RS05090 or WP_002355101.1.
- ATP + D-ribulose -> ADP + H+ + D-ribulose 5-phosphate(2-) in the cytosol. D-Ribulokinase (EC 2.7.1.47), encoded by WP_002362338.1 or HMPREF9513_RS10410.
- ATP + D-xylulose -> ADP + H+ + D-xylulose 5-phosphate(2-) in the cytosol. Xylulokinase (EC 2.7.1.17), encoded by HMPREF9513_RS14425.

Genes: WP_002355302.1, WP_002355101.1, HMPREF9513_RS05090, HMPREF9513_RS16860, HMPREF9513_RS15875, HMPREF9513_RS05860, WP_002355906.1, 749510.3.2157_18.peg, 749510.3.2677_18.peg, HMPREF9513_RS14495, 749510.3.1769_16.peg, 749510.3.2491_16.peg, HMPREF9513_RS16830, HMPREF9513_RS17510, HMPREF9513_RS11225, 749510.3.1889_32.peg, HMPREF9513_RS16900, WP_002356179.1, WP_002388917.1, HMPREF9513_RS06125, WP_002367457.1, HMPREF9513_RS14775, HMPREF9513_RS14215, WP_002381060.1, HMPREF9513_RS14765, WP_002362338.1, HMPREF9513_RS10410, HMPREF9513_RS14955, HMPREF9513_RS18870, WP_002354925.1, HMPREF9513_RS11825, WP_002356893.1, 749510.3.2572_39.peg, 749510.3.2871_42.peg, HMPREF9513_RS14425